Glycerophospholipid metabolism in Oryzisolibacter propanilivorax
Subsystem of 1527607.0 (lanl/friendlyNets), a genome-scale metabolic model of Oryzisolibacter propanilivorax. It holds 5 reactions and 3 genes.
The model file names no subsystems; reactions are grouped by the subsystem or pathway that their identifiers have in BiGG, VMH, KEGG or MetaCyc, so a group may be only a fragment of its pathway.

1. sn-Glycero-3-phosphocholine glycerophosphohydrolase, EC 3.1.4.2, 3.1.4.46
   Glycerophosphocholine + H2O -> Choline + H+ + Glycerol-3-phosphate  (cytosol)
   Genes: SDM22961.1

2. sn-Glycerol-3-phosphate:NADP+ 2-oxidoreductase, EC 1.1.1.94
   NADP + Glycerol-3-phosphate <-> NADPH + H+ + Glycerone-phosphate  (cytosol)
   Genes: SDM23107.1

3. sn-Glycerol-3-phosphate:NAD+ 2-oxidoreductase, EC 1.1.1.8, 1.1.1.94
   NAD + Glycerol-3-phosphate <-> NADH + H+ + Glycerone-phosphate  (cytosol)
   Genes: SDM23107.1

4. sn-Glycerol-3-phosphate:(acceptor) 2-oxidoreductase, EC 1.1.5.3, 1.1.99.5
   FAD + H+ + Glycerol-3-phosphate <-> Glycerone-phosphate + FADH2  (cytosol)
   Genes: SDM33393.1

5. sn-Glycero-3-phosphoethanolamine glycerophosphohydrolase, EC 3.1.4.2, 3.1.4.46
   H2O + Glycerophosphoethanolamine -> Aminoethanol + H+ + Glycerol-3-phosphate  (cytosol)
   Genes: SDM22961.1